Lysine biosynthesis, succinyl-DAP pathway, aspartate => lysine in an organism or community that the file does not name
Subsystem of kegg_model (ArnaudBelcour/kegg2bipartitegraph), a genome-scale metabolic model of an organism or community that the file does not name. It holds 10 reactions and 13 genes.

- 2,3,4,5-Tetrahydrodipicolinate + NADP+ + H2O => (2S,4S)-4-Hydroxy-2,3,4,5-tetrahydrodipicolinate + NADPH + H+ in the cytosol. 2,3,4,5-tetrahydrodipicolinate:NADP+ 4-oxidoreductase, encoded by K00215.
- Succinyl-CoA + 2,3,4,5-Tetrahydrodipicolinate + H2O => CoA + N-Succinyl-2-L-amino-6-oxoheptanedioate in the cytosol. succinyl-CoA:2,3,4,5-tetrahydropyridine-2,6-dicarboxylate N-succinyltransferase, encoded by K00674.
- N-Succinyl-LL-2,6-diaminoheptanedioate + H2O => Succinate + LL-2,6-Diaminoheptanedioate in the cytosol. N-succinyl-LL-2,6-diaminoheptanedioate amidohydrolase, encoded by K01439.
- LL-2,6-Diaminoheptanedioate => meso-2,6-Diaminoheptanedioate in the cytosol. LL-2,6-diaminoheptanedioate 2-epimerase, encoded by K01778.
- meso-2,6-Diaminoheptanedioate => L-Lysine + CO2 in the cytosol. meso-2,6-diaminoheptanedioate carboxy-lyase (L-lysine-forming), encoded by K01586 or K12526.
- 2,3,4,5-Tetrahydrodipicolinate + NAD+ + H2O => (2S,4S)-4-Hydroxy-2,3,4,5-tetrahydrodipicolinate + NADH + H+ in the cytosol. 2,3,4,5-tetrahydrodipicolinate:NAD+ 4-oxidoreductase, encoded by K00215.
- ATP + L-Aspartate => ADP + 4-Phospho-L-aspartate in the cytosol. ATP:L-aspartate 4-phosphotransferase, encoded by K00928 or K12524 or K12525 or K12526.
- L-Aspartate 4-semialdehyde + Pyruvate => (2S,4S)-4-Hydroxy-2,3,4,5-tetrahydrodipicolinate + H2O in the cytosol. L-aspartate-4-semialdehyde hydro-lyase [adding pyruvate and cyclizing; (2S,4S)-4-hydroxy-2,3,4,5-tetrahydrodipicolinate-forming], encoded by K01714.
- N-Succinyl-LL-2,6-diaminoheptanedioate + 2-Oxoglutarate => N-Succinyl-2-L-amino-6-oxoheptanedioate + L-Glutamate in the cytosol. N-succinyl-L-2,6-diaminoheptanedioate:2-oxoglutarate amino-transferase, encoded by K00821 or K14267.
- L-Aspartate 4-semialdehyde + Orthophosphate + NADP+ => 4-Phospho-L-aspartate + NADPH + H+ in the cytosol. L-aspartate-4-semialdehyde:NADP+ oxidoreductase (phosphorylating), encoded by K00133.

Genes: K00215, K00674, K01439, K01586, K12526, K01778, K00928, K12524, K12525, K01714, K00821, K14267, K00133